Biosynthesis of secondary metabolites - Alteromonas macleodii Black Sea 11 (part 3 of 3)
KEGG pathway amk01110
Organism: Alteromonas macleodii Black Sea 11 (Prokaryotes > Bacteria > other Gammaproteobacteria > Alteromonas)
The steps and any description are KEGG's general ones. This genome's genes are matched to them by orthology.

[Further reactions]
* ADP <=> ATP. ATP + NDP <=> ADP + Nucleoside triphosphate (R00331, EC 2.7.4.6). Catalysed by nucleoside-diphosphate kinase: AMBLS11_12880.
* L-Glutamate 5-semialdehyde <=> L-Glutamyl 5-phosphate. L-Glutamate 5-semialdehyde + Orthophosphate + NADP+ <=> L-Glutamyl 5-phosphate + NADPH + H+ (R03313, EC 1.2.1.41). Catalysed by glutamate-5-semialdehyde dehydrogenase: AMBLS11_08620.
* N-Acetyl-L-glutamate 5-semialdehyde <=> N-Acetyl-L-glutamate 5-phosphate. N-Acetyl-L-glutamate 5-semialdehyde + Orthophosphate + NADP+ <=> N-Acetyl-L-glutamate 5-phosphate + NADPH + H+ (R03443, EC 1.2.1.38). Catalysed by N-acetyl-gamma-glutamyl-phosphate reductase: argC (AMBLS11_02110).
* sn-Glycerol 3-phosphate <=> Glycerone phosphate. sn-Glycerol 3-phosphate + NAD+ <=> Glycerone phosphate + NADH + H+ (R00842, EC 1.1.1.94). Catalysed by glycerol-3-phosphate dehydrogenase (NAD(P)+): AMBLS11_02160.
* sn-Glycerol 3-phosphate <=> Glycerone phosphate. sn-Glycerol 3-phosphate + NADP+ <=> Glycerone phosphate + NADPH + H+ (R00844, EC 1.1.1.94). Catalysed by glycerol-3-phosphate dehydrogenase (NAD(P)+): AMBLS11_02160.
* sn-Glycerol 3-phosphate <=> Glycerone phosphate. sn-Glycerol 3-phosphate + FAD <=> Glycerone phosphate + FADH2 (R00848, EC 1.1.5.3). Catalysed by glycerol-3-phosphate dehydrogenase: glpD (AMBLS11_00980).
* sn-Glycerol 3-phosphate <=> 1-Acyl-sn-glycerol 3-phosphate. sn-Glycerol 3-phosphate + Acyl-CoA <=> 1-Acyl-sn-glycerol 3-phosphate + CoA (R00851, EC 2.3.1.15). Catalysed by glycerol-3-phosphate O-acyltransferase: AMBLS11_18660.
* sn-Glycerol 3-phosphate <=> 1-Acyl-sn-glycerol 3-phosphate. Acyl phosphate + sn-Glycerol 3-phosphate <=> 1-Acyl-sn-glycerol 3-phosphate + Orthophosphate (R12241, EC 2.3.1.275). Catalysed by acyl phosphate:glycerol-3-phosphate acyltransferase: AMBLS11_03150.
* D-Ribulose 5-phosphate <=> D-Xylulose 5-phosphate (R01529, EC 5.1.3.1). Catalysed by ribulose-phosphate 3-epimerase: AMBLS11_01975.
* 2-Polyprenyl-6-methoxyphenol <=> 2-Polyprenyl-6-methoxy-1,4-benzoquinone. 2-Polyprenyl-6-methoxyphenol + Oxygen <=> 2-Polyprenyl-6-methoxy-1,4-benzoquinone + H2O (R08773, EC 1.14.13.-). Catalysed by 2-octaprenyl-6-methoxyphenol hydroxylase: AMBLS11_13835.
* 2-Polyprenyl-6-methoxy-1,4-benzoquinone <=> 2-Polyprenyl-3-methyl-6-methoxy-1,4-benzoquinone. 2-Polyprenyl-6-methoxy-1,4-benzoquinone + S-Adenosyl-L-methionine <=> 2-Polyprenyl-3-methyl-6-methoxy-1,4-benzoquinone + S-Adenosyl-L-homocysteine (R08774). Catalysed by demethylmenaquinone methyltransferase / 2-methoxy-6-polyprenyl-1,4-benzoquinol methylase: AMBLS11_16575.
* 2-Polyprenyl-3-methyl-6-methoxy-1,4-benzoquinone <=> 2-Polyprenyl-3-methyl-5-hydroxy-6-methoxy-1,4-benzoquinone. 2-Polyprenyl-3-methyl-6-methoxy-1,4-benzoquinone + Reduced acceptor + Oxygen <=> 2-Polyprenyl-3-methyl-5-hydroxy-6-methoxy-1,4-benzoquinone + Acceptor + H2O (R08775, EC 1.14.13.-). Catalysed by 3-demethoxyubiquinol 3-hydroxylase: AMBLS11_06785.
* D-Fructose 6-phosphate <=> D-Fructose 1,6-bisphosphate. ATP + D-Fructose 6-phosphate <=> ADP + D-Fructose 1,6-bisphosphate (R00756, EC 2.7.1.11). Catalysed by 6-phosphofructokinase 1: AMBLS11_09135.
* D-Fructose 1,6-bisphosphate <=> Glycerone phosphate + D-Glyceraldehyde 3-phosphate (R01068, EC 4.1.2.13). Catalysed by fructose-bisphosphate aldolase, class I: AMBLS11_03785.
* D-Glyceraldehyde 3-phosphate <=> Glycerone phosphate (R01015, EC 5.3.1.1). Catalysed by triosephosphate isomerase (TIM): AMBLS11_08550.
* D-Glyceraldehyde 3-phosphate <=> 3-Phospho-D-glyceroyl phosphate. D-Glyceraldehyde 3-phosphate + Orthophosphate + NAD+ <=> 3-Phospho-D-glyceroyl phosphate + NADH + H+ (R01061, EC 1.2.1.12). Catalysed by glyceraldehyde 3-phosphate dehydrogenase (phosphorylating): AMBLS11_10970, AMBLS11_11005.
* D-Glyceraldehyde 3-phosphate + D-Fructose 6-phosphate <=> D-Erythrose 4-phosphate + D-Xylulose 5-phosphate. D-Fructose 6-phosphate + D-Glyceraldehyde 3-phosphate <=> D-Erythrose 4-phosphate + D-Xylulose 5-phosphate (R01067, EC 2.2.1.1). Catalysed by transketolase: AMBLS11_03770, AMBLS11_18470.
* D-Glyceraldehyde 3-phosphate + Sedoheptulose 7-phosphate <=> D-Xylulose 5-phosphate + D-Ribose 5-phosphate. Sedoheptulose 7-phosphate + D-Glyceraldehyde 3-phosphate <=> D-Ribose 5-phosphate + D-Xylulose 5-phosphate (R01641, EC 2.2.1.1). Catalysed by transketolase: AMBLS11_03770, AMBLS11_18470.
* D-Ribose 5-phosphate <=> 5-Phospho-alpha-D-ribose 1-diphosphate. ATP + D-Ribose 5-phosphate <=> AMP + 5-Phospho-alpha-D-ribose 1-diphosphate (R01049, EC 2.7.6.1). Catalysed by ribose-phosphate pyrophosphokinase: AMBLS11_06880.
* D-Ribose 5-phosphate <=> D-Ribulose 5-phosphate (R01056, EC 5.3.1.6). Catalysed by ribose 5-phosphate isomerase A: AMBLS11_13870.
* D-Glyceraldehyde 3-phosphate + Sedoheptulose 7-phosphate <=> D-Erythrose 4-phosphate + D-Fructose 6-phosphate. Sedoheptulose 7-phosphate + D-Glyceraldehyde 3-phosphate <=> D-Erythrose 4-phosphate + D-Fructose 6-phosphate (R08575, EC 2.2.1.2). Catalysed by transaldolase: AMBLS11_14305, AMBLS11_18485.
* D-Fructose 6-phosphate <=> D-Fructose 1,6-bisphosphate. D-Fructose 1,6-bisphosphate + H2O <=> D-Fructose 6-phosphate + Orthophosphate (R00762, EC 3.1.3.11). Catalysed by fructose-1,6-bisphosphatase I: AMBLS11_00835.
* 2-Oxoadipate <=> Glutaryl-CoA. 2-Oxoadipate + CoA + NAD+ <=> Glutaryl-CoA + CO2 + NADH + H+ (R01933, EC 1.2.1.-). Catalysed by dihydrolipoyl dehydrogenase: AMBLS11_13920; 2-oxoglutarate dehydrogenase E2 component (dihydrolipoamide succinyltransferase): AMBLS11_08915.
* Indole <=> L-Tryptophan. L-Serine + Indole <=> L-Tryptophan + H2O (R00674, EC 4.2.1.20). Catalysed by tryptophan synthase alpha chain: AMBLS11_06515; tryptophan synthase beta chain: AMBLS11_06520.
* L-Arginine <=> Agmatine. L-Arginine <=> Agmatine + CO2 (R00566, EC 4.1.1.19). Catalysed by arginine decarboxylase: AMBLS11_17820.
* Agmatine <=> N-Carbamoylputrescine. Agmatine + H2O <=> N-Carbamoylputrescine + Ammonia (R01416, EC 3.5.3.12). Catalysed by agmatine deiminase: AMBLS11_17150.
* Agmatine <=> N1-[(S)-3-amino-3-carboxypropyl]agmatine. N1-[(S)-3-amino-3-carboxypropyl]agmatine + NADP+ + H2O <=> Agmatine + L-Aspartate 4-semialdehyde + NADPH + H+ (R13291, EC 1.5.1.55). Catalysed by carboxyaminopropylagmatine dehydrogenase: AMBLS11_14465.
* N1-[(S)-3-amino-3-carboxypropyl]agmatine <=> N1-(3-Aminopropyl)agmatine. N1-[(S)-3-amino-3-carboxypropyl]agmatine <=> N1-(3-Aminopropyl)agmatine + CO2 (R13284, EC 4.1.1.127). Catalysed by carboxyaminopropylagmatine decarboxylase: AMBLS11_14470.
* Prephenate <=> 3-(4-Hydroxyphenyl)pyruvate. Prephenate + NAD+ <=> 3-(4-Hydroxyphenyl)pyruvate + CO2 + NADH + H+ (R01728, EC 1.3.1.12). Catalysed by chorismate mutase / prephenate dehydrogenase: tyrA.
* Isocitrate <=> 2-Oxoglutarate. Isocitrate + NAD+ <=> 2-Oxoglutarate + CO2 + NADH + H+ (R00709, EC 1.1.1.41). Catalysed by isocitrate dehydrogenase (NAD+): AMBLS11_04455.
* Isocitrate <=> Oxalosuccinate. Isocitrate + NADP+ <=> Oxalosuccinate + NADPH + H+ (R01899, EC 1.1.1.42). Catalysed by isocitrate dehydrogenase: AMBLS11_08360.
* Oxalosuccinate <=> 2-Oxoglutarate. Oxalosuccinate <=> 2-Oxoglutarate + CO2 (R00268, EC 1.1.1.42). Catalysed by isocitrate dehydrogenase: AMBLS11_08360.
* (S)-Malate <=> Fumarate. (S)-Malate <=> Fumarate + H2O (R01082, EC 4.2.1.2). Catalysed by fumarate hydratase, class II: AMBLS11_14770.
* D-Glucose 1-phosphate <=> alpha-D-Glucose 6-phosphate (R00959, EC 5.4.2.2). Catalysed by phosphoglucomutase: AMBLS11_06995.
* alpha-D-Glucose 6-phosphate <=> beta-D-Glucose 6-phosphate (R02739, EC 5.1.3.15, 5.3.1.9). Catalysed by glucose-6-phosphate 1-epimerase: AMBLS11_11010; glucose-6-phosphate isomerase: pgi (AMBLS11_14310).
* beta-D-Glucose 6-phosphate <=> D-Glucono-1,5-lactone 6-phosphate. beta-D-Glucose 6-phosphate + NADP+ <=> D-Glucono-1,5-lactone 6-phosphate + NADPH + H+ (R02736, EC 1.1.1.363, 1.1.1.49). Catalysed by glucose-6-phosphate 1-dehydrogenase: AMBLS11_11040.
* D-Glucono-1,5-lactone 6-phosphate <=> 6-Phospho-D-gluconate. D-Glucono-1,5-lactone 6-phosphate + H2O <=> 6-Phospho-D-gluconate (R02035, EC 3.1.1.31). Catalysed by 6-phosphogluconolactonase: AMBLS11_11035.
* 6-Phospho-D-gluconate <=> D-Ribulose 5-phosphate. 6-Phospho-D-gluconate + NADP+ <=> D-Ribulose 5-phosphate + CO2 + NADPH + H+ (R01528, EC 1.1.1.44). Catalysed by 6-phosphogluconate dehydrogenase: AMBLS11_10985.
* 6-Phospho-D-gluconate <=> D-Ribulose 5-phosphate. 6-Phospho-D-gluconate + NAD+ <=> D-Ribulose 5-phosphate + CO2 + NADH + H+ (R10221, EC 1.1.1.343). Catalysed by 6-phosphogluconate dehydrogenase: AMBLS11_10985.
* beta-D-Glucose 6-phosphate <=> D-Glucono-1,5-lactone 6-phosphate. beta-D-Glucose 6-phosphate + NAD+ <=> D-Glucono-1,5-lactone 6-phosphate + NADH + H+ (R10907, EC 1.1.1.363). Catalysed by glucose-6-phosphate 1-dehydrogenase: AMBLS11_11040.
* alpha-D-Glucose 6-phosphate <=> beta-D-Fructose 6-phosphate (R02740, EC 5.3.1.9). Catalysed by glucose-6-phosphate isomerase: pgi.
* alpha-D-Glucose 6-phosphate <=> D-Fructose 6-phosphate (R13199, EC 5.3.1.9). Catalysed by glucose-6-phosphate isomerase: pgi.
* D-Glucose 1-phosphate <=> D-Glucose 6-phosphate (R08639, EC 5.4.2.2). Catalysed by phosphoglucomutase: AMBLS11_06995.
* D-Glucose 6-phosphate <=> D-Glucose. ATP + D-Glucose <=> ADP + D-Glucose 6-phosphate (R00299, EC 2.7.1.2). Catalysed by glucokinase: AMBLS11_11025.
* D-Gluconic acid <=> 6-Phospho-D-gluconate. ATP + D-Gluconic acid <=> ADP + 6-Phospho-D-gluconate (R01737, EC 2.7.1.12). Catalysed by gluconokinase: AMBLS11_15880.
* D-Glucose 6-phosphate <=> D-Fructose 6-phosphate (R00771, EC 5.3.1.9). Catalysed by glucose-6-phosphate isomerase: pgi.
* 1D-myo-Inositol 3-phosphate <=> myo-Inositol. 1D-myo-Inositol 3-phosphate + H2O <=> myo-Inositol + Orthophosphate (R01187, EC 3.1.3.25). Catalysed by myo-inositol-1(or 4)-monophosphatase: AMBLS11_12950.
* Starch <=> D-Glucose 1-phosphate. Starch + Orthophosphate <=> Amylose + D-Glucose 1-phosphate (R02111, EC 2.4.1.1). Catalysed by glycogen phosphorylase: AMBLS11_07000; 4-alpha-glucanotransferase: malQ (AMBLS11_11000); pullulanase: AMBLS11_08945.
* Starch <=> Maltose + Dextrin. Starch <=> Dextrin + Maltose (R02112, EC 3.2.1.1). Catalysed by alpha-amylase: AMBLS11_10595.
* Maltodextrin <=> Maltose. Maltodextrin + H2O <=> Maltose (R11262, EC 3.2.1.1). Catalysed by alpha-amylase: AMBLS11_10595.
* alpha,alpha-Trehalose <=> D-Glucose. alpha,alpha-Trehalose + H2O <=> 2 D-Glucose (R00010, EC 3.2.1.28). Catalysed by alpha,alpha-trehalase: AMBLS11_01605.
* L-Homoserine <=> O-Succinyl-L-homoserine. Succinyl-CoA + L-Homoserine <=> CoA + O-Succinyl-L-homoserine (R01777, EC 2.3.1.46). Catalysed by homoserine O-acetyltransferase/O-succinyltransferase: AMBLS11_06635; homoserine O-succinyltransferase/O-acetyltransferase: AMBLS11_05095.
* Succinate <=> Succinyl-CoA. ATP + Succinate + CoA <=> ADP + Orthophosphate + Succinyl-CoA (R00405, EC 6.2.1.5). Catalysed by succinyl-CoA synthetase alpha subunit: AMBLS11_08925; succinyl-CoA synthetase beta subunit: AMBLS11_08920.
* Succinate <=> Fumarate. Quinone + Succinate <=> Hydroquinone + Fumarate (R02164, EC 1.3.5.1). Catalysed by succinate dehydrogenase flavoprotein subunit: sdhA (AMBLS11_08900); succinate dehydrogenase iron-sulfur subunit: AMBLS11_08905; succinate dehydrogenase cytochrome b subunit: AMBLS11_08890; succinate dehydrogenase membrane anchor subunit: AMBLS11_08895.
* L-Threonine <=> 2-Oxobutanoate. L-Threonine <=> 2-Oxobutanoate + Ammonia (R00996, EC 4.3.1.19). Catalysed by threonine dehydratase: AMBLS11_15795, AMBLS11_18665.
* Penicillin <=> 6-Aminopenicillanate. Penicillin + H2O <=> Carboxylate + 6-Aminopenicillanate (R02170, EC 3.5.1.11). Catalysed by penicillin G amidase: AMBLS11_07515.
* Fe-coproporphyrin III <=> Coproporphyrin III. Fe-coproporphyrin III + 2 H+ <=> Coproporphyrin III + Fe2+ (R11329, EC 4.99.1.9). Catalysed by protoporphyrin/coproporphyrin ferrochelatase: AMBLS11_17260.
* Aminofructose 6-phosphate <=> Iminoerythrose 4-phosphate. Aminofructose 6-phosphate + D-Ribose 5-phosphate <=> Iminoerythrose 4-phosphate + Sedoheptulose 7-phosphate (R06590, EC 2.2.1.1). Catalysed by transketolase: AMBLS11_03770, AMBLS11_18470.
* AMP <=> ADP. ATP + AMP <=> 2 ADP (R00127, EC 2.7.4.3). Catalysed by adenylate kinase: AMBLS11_11910.
* IMP <=> 1-(5'-Phosphoribosyl)-5-formamido-4-imidazolecarboxamide. IMP + H2O <=> 1-(5'-Phosphoribosyl)-5-formamido-4-imidazolecarboxamide (R01127, EC 3.5.4.10). Catalysed by phosphoribosylaminoimidazolecarboxamide formyltransferase / IMP cyclohydrolase: AMBLS11_18155.
* IMP <=> Xanthosine 5'-phosphate. IMP + NAD+ + H2O <=> Xanthosine 5'-phosphate + NADH + H+ (R01130, EC 1.1.1.205). Catalysed by IMP dehydrogenase: AMBLS11_12810.
* Xanthosine 5'-phosphate <=> Xanthosine. Xanthosine 5'-phosphate + H2O <=> Xanthosine + Orthophosphate (R02719, EC 3.1.3.5). Catalysed by 5'-nucleotidase / UDP-sugar diphosphatase: AMBLS11_02990.
* Xanthosine <=> Xanthine. Xanthosine + Orthophosphate <=> Xanthine + alpha-D-Ribose 1-phosphate (R02297, EC 2.4.2.1). Catalysed by purine/pyrimidine-nucleoside phosphorylase: AMBLS11_05115.
* L-Asparagine <=> L-Aspartate. L-Asparagine + H2O <=> L-Aspartate + Ammonia (R00485, EC 3.5.1.1). Catalysed by L-asparaginase: ansA (AMBLS11_08430); L-asparaginase / beta-aspartyl-peptidase: AMBLS11_07695.
* Sulfate <=> Adenylyl sulfate. ATP + Sulfate <=> Diphosphate + Adenylyl sulfate (R00529, EC 2.7.7.4). Catalysed by sulfate adenylyltransferase subunit 1: AMBLS11_05785; sulfate adenylyltransferase subunit 2: AMBLS11_05800.
* L-Asparagine <=> L-Aspartate. ATP + L-Aspartate + L-Glutamine + H2O <=> AMP + Diphosphate + L-Asparagine + L-Glutamate (R00578, EC 6.3.5.4). Catalysed by asparagine synthase (glutamine-hydrolysing): asnB (AMBLS11_05760).
* Ethanol <=> Acetaldehyde. Ethanol + NADP+ <=> Acetaldehyde + NADPH + H+ (R00746, EC 1.1.1.2). Catalysed by alcohol/geraniol dehydrogenase (NADP+): AMBLS11_06865.
* Ethanol <=> Acetaldehyde. Ethanol + NAD+ <=> Acetaldehyde + NADH + H+ (R00754, EC 1.1.1.1). Catalysed by S-(hydroxymethyl)glutathione dehydrogenase / alcohol dehydrogenase: AMBLS11_14350.
* 5-Phosphoribosylamine <=> 5-Phospho-alpha-D-ribose 1-diphosphate. 5-Phosphoribosylamine + Diphosphate + L-Glutamate <=> L-Glutamine + 5-Phospho-alpha-D-ribose 1-diphosphate + H2O (R01072, EC 2.4.2.14). Catalysed by amidophosphoribosyltransferase: AMBLS11_11460.
* L-Leucine <=> 4-Methyl-2-oxopentanoate. L-Leucine + H2O + NAD+ <=> 4-Methyl-2-oxopentanoate + Ammonia + NADH + H+ (R01088, EC 1.4.1.9). Catalysed by leucine dehydrogenase: AMBLS11_05270.
* L-Leucine <=> 4-Methyl-2-oxopentanoate. L-Leucine + 2-Oxoglutarate <=> 4-Methyl-2-oxopentanoate + L-Glutamate (R01090, EC 2.6.1.42). Catalysed by branched-chain amino acid aminotransferase: AMBLS11_01690.
* Butanoyl-CoA <=> Crotonoyl-CoA. Butanoyl-CoA + NAD+ <=> Crotonoyl-CoA + NADH + H+ (R01171, EC 1.3.1.44). Catalysed by enoyl-[acyl-carrier protein] reductase / trans-2-enoyl-CoA reductase (NAD+): AMBLS11_15950.
* Butanoyl-CoA <=> Crotonoyl-CoA. Butanoyl-CoA + FAD <=> FADH2 + Crotonoyl-CoA (R01175, EC 1.3.8.7). Catalysed by acyl-CoA dehydrogenase: AMBLS11_00440, AMBLS11_10615.
* alpha-D-Glucose <=> beta-D-Glucose (R01602, EC 5.1.3.3). Catalysed by aldose 1-epimerase: AMBLS11_00920, AMBLS11_18490.
* beta-D-Glucose <=> beta-D-Glucose 6-phosphate. ATP + beta-D-Glucose <=> ADP + beta-D-Glucose 6-phosphate (R01600, EC 2.7.1.2). Catalysed by glucokinase: AMBLS11_11025.
* Apo-[acyl-carrier protein] <=> Acyl-carrier protein. CoA + Apo-[acyl-carrier protein] <=> Adenosine 3',5'-bisphosphate + Acyl-carrier protein (R01625, EC 2.7.8.7). Catalysed by holo-[acyl-carrier protein] synthase: acpS (AMBLS11_03410).
* alpha-D-Glucose <=> alpha-D-Glucose 6-phosphate. ATP + alpha-D-Glucose <=> ADP + alpha-D-Glucose 6-phosphate (R01786, EC 2.7.1.2). Catalysed by glucokinase: AMBLS11_11025.
* (S)-3-Hydroxybutanoyl-CoA <=> Acetoacetyl-CoA. (S)-3-Hydroxybutanoyl-CoA + NAD+ <=> Acetoacetyl-CoA + NADH + H+ (R01975, EC 1.1.1.35). Catalysed by 3-hydroxyacyl-CoA dehydrogenase / enoyl-CoA hydratase / 3-hydroxybutyryl-CoA epimerase: fadJ (AMBLS11_05865); 3-hydroxyacyl-CoA dehydrogenase / enoyl-CoA hydratase / 3-hydroxybutyryl-CoA epimerase / enoyl-CoA isomerase: fadB (AMBLS11_02585).
* N-Acetylornithine <=> N-Acetyl-L-glutamate 5-semialdehyde. N-Acetylornithine + 2-Oxoglutarate <=> N-Acetyl-L-glutamate 5-semialdehyde + L-Glutamate (R02283, EC 2.6.1.11). Catalysed by acetylornithine/N-succinyldiaminopimelate aminotransferase: argD (AMBLS11_01955).
* Prunasin <=> Mandelonitrile. Prunasin + H2O <=> Mandelonitrile + D-Glucose (R02558, EC 3.2.1.21). Catalysed by beta-glucosidase: AMBLS11_17515, AMBLS11_18495; beta-glucosidase: AMBLS11_17525, AMBLS11_18865.
* Long-chain acyl-CoA <=> Long-chain alcohol. Long-chain acyl-CoA + 2 NADPH + 2 H+ <=> Long-chain alcohol + 2 NADP+ + CoA (R10104, EC 1.2.1.84). Catalysed by alcohol-forming fatty acyl-CoA reductase: AMBLS11_03435, AMBLS11_16635.
* Long-chain alcohol <=> Wax ester. Long-chain acyl-CoA + Long-chain alcohol <=> CoA + Wax ester (R13459, EC 2.3.1.75). Catalysed by wax synthase / diacylglycerol O-acyltransferase: AMBLS11_11640.
* Prunasin <=> Amygdalin. Prunasin + D-Glucose <=> Amygdalin + H2O (R02985, EC 3.2.1.21). Catalysed by beta-glucosidase: AMBLS11_17515, AMBLS11_18495; beta-glucosidase: AMBLS11_17525, AMBLS11_18865.
* (S)-3-Hydroxybutanoyl-CoA <=> Crotonoyl-CoA. (S)-3-Hydroxybutanoyl-CoA <=> Crotonoyl-CoA + H2O (R03026, EC 4.2.1.17). Catalysed by 3-hydroxyacyl-CoA dehydrogenase / enoyl-CoA hydratase / 3-hydroxybutyryl-CoA epimerase: fadJ; 3-hydroxyacyl-CoA dehydrogenase / enoyl-CoA hydratase / 3-hydroxybutyryl-CoA epimerase / enoyl-CoA isomerase: fadB.
* (S)-2-Methylbutanoyl-CoA <=> 2-Methylbut-2-enoyl-CoA. (S)-2-Methylbutanoyl-CoA + Acceptor <=> 2-Methylbut-2-enoyl-CoA + Reduced acceptor (R03172, EC 1.3.8.7). Catalysed by acyl-CoA dehydrogenase: AMBLS11_00440, AMBLS11_10615.
* Links (S)-2-Methylbutanoyl-CoA and CoA. (S)-2-Methylbutanoyl-CoA + Enzyme N6-(dihydrolipoyl)lysine <=> CoA + [Dihydrolipoyllysine-residue (2-methylpropanoyl)transferase] S-(2-methylbutanoyl)dihydrolipoyllysine (R03174, EC 2.3.1.168). Catalysed by 2-oxoisovalerate dehydrogenase E2 component (dihydrolipoyl transacylase): AMBLS11_09285.
* 5-Phosphoribosylamine <=> 5'-Phosphoribosylglycinamide. ATP + 5-Phosphoribosylamine + Glycine <=> ADP + Orthophosphate + 5'-Phosphoribosylglycinamide (R04144, EC 6.3.4.13). Catalysed by phosphoribosylamine---glycine ligase: AMBLS11_18165.
* 5'-Phosphoribosylglycinamide <=> 5'-Phosphoribosyl-N-formylglycinamide. 10-Formyltetrahydrofolate + 5'-Phosphoribosylglycinamide <=> Tetrahydrofolate + 5'-Phosphoribosyl-N-formylglycinamide (R04325, EC 2.1.2.2). Catalysed by phosphoribosylglycinamide formyltransferase 1: AMBLS11_10020.
* 5'-Phosphoribosyl-N-formylglycinamide <=> 2-(Formamido)-N1-(5'-phosphoribosyl)acetamidine. ATP + 5'-Phosphoribosyl-N-formylglycinamide + L-Glutamine + H2O <=> ADP + Orthophosphate + 2-(Formamido)-N1-(5'-phosphoribosyl)acetamidine + L-Glutamate (R04463, EC 6.3.5.3). Catalysed by phosphoribosylformylglycinamidine synthase: AMBLS11_04670.
* 2-(Formamido)-N1-(5'-phosphoribosyl)acetamidine <=> Aminoimidazole ribotide. ATP + 2-(Formamido)-N1-(5'-phosphoribosyl)acetamidine <=> ADP + Orthophosphate + Aminoimidazole ribotide (R04208, EC 6.3.3.1). Catalysed by phosphoribosylformylglycinamidine cyclo-ligase: AMBLS11_10015.
* Aminoimidazole ribotide <=> 5-Carboxyamino-1-(5-phospho-D-ribosyl)imidazole. ATP + Aminoimidazole ribotide + HCO3- <=> ADP + Orthophosphate + 5-Carboxyamino-1-(5-phospho-D-ribosyl)imidazole (R07404, EC 6.3.4.18). Catalysed by 5-(carboxyamino)imidazole ribonucleotide synthase: AMBLS11_02350.
* 5-Carboxyamino-1-(5-phospho-D-ribosyl)imidazole <=> 1-(5-Phospho-D-ribosyl)-5-amino-4-imidazolecarboxylate (R07405, EC 5.4.99.18). Catalysed by 5-(carboxyamino)imidazole ribonucleotide mutase: AMBLS11_02345.
* 1-(5-Phospho-D-ribosyl)-5-amino-4-imidazolecarboxylate <=> 1-(5'-Phosphoribosyl)-5-amino-4-(N-succinocarboxamide)-imidazole. ATP + 1-(5-Phospho-D-ribosyl)-5-amino-4-imidazolecarboxylate + L-Aspartate <=> ADP + Orthophosphate + 1-(5'-Phosphoribosyl)-5-amino-4-(N-succinocarboxamide)-imidazole (R04591, EC 6.3.2.6). Catalysed by phosphoribosylaminoimidazole-succinocarboxamide synthase: AMBLS11_09945.
* 1-(5'-Phosphoribosyl)-5-amino-4-(N-succinocarboxamide)-imidazole <=> 1-(5'-Phosphoribosyl)-5-amino-4-imidazolecarboxamide. 1-(5'-Phosphoribosyl)-5-amino-4-(N-succinocarboxamide)-imidazole <=> Fumarate + 1-(5'-Phosphoribosyl)-5-amino-4-imidazolecarboxamide (R04559, EC 4.3.2.2). Catalysed by adenylosuccinate lyase: AMBLS11_08340.
* 1-(5'-Phosphoribosyl)-5-amino-4-imidazolecarboxamide <=> 1-(5'-Phosphoribosyl)-5-formamido-4-imidazolecarboxamide. 10-Formyltetrahydrofolate + 1-(5'-Phosphoribosyl)-5-amino-4-imidazolecarboxamide <=> Tetrahydrofolate + 1-(5'-Phosphoribosyl)-5-formamido-4-imidazolecarboxamide (R04560, EC 2.1.2.3). Catalysed by phosphoribosylaminoimidazolecarboxamide formyltransferase / IMP cyclohydrolase: AMBLS11_18155.
* (2S,3S)-3-Hydroxy-2-methylbutanoyl-CoA <=> 2-Methylacetoacetyl-CoA. (2S,3S)-3-Hydroxy-2-methylbutanoyl-CoA + NAD+ <=> 2-Methylacetoacetyl-CoA + NADH + H+ (R04203, EC 1.1.1.35). Catalysed by 3-hydroxyacyl-CoA dehydrogenase / enoyl-CoA hydratase / 3-hydroxybutyryl-CoA epimerase: fadJ; 3-hydroxyacyl-CoA dehydrogenase / enoyl-CoA hydratase / 3-hydroxybutyryl-CoA epimerase / enoyl-CoA isomerase: fadB.
* (2S,3S)-3-Hydroxy-2-methylbutanoyl-CoA <=> 2-Methylbut-2-enoyl-CoA. (2S,3S)-3-Hydroxy-2-methylbutanoyl-CoA <=> 2-Methylbut-2-enoyl-CoA + H2O (R04204, EC 4.2.1.17). Catalysed by 3-hydroxyacyl-CoA dehydrogenase / enoyl-CoA hydratase / 3-hydroxybutyryl-CoA epimerase: fadJ; 3-hydroxyacyl-CoA dehydrogenase / enoyl-CoA hydratase / 3-hydroxybutyryl-CoA epimerase / enoyl-CoA isomerase: fadB.
* 2-Octaprenyl-6-methoxy-1,4-benzoquinone <=> 2-Octaprenyl-3-methyl-6-methoxy-1,4-benzoquinone. 2-Octaprenyl-6-methoxy-1,4-benzoquinone + S-Adenosyl-L-methionine <=> 2-Octaprenyl-3-methyl-6-methoxy-1,4-benzoquinone + S-Adenosyl-L-homocysteine (R04990). Catalysed by demethylmenaquinone methyltransferase / 2-methoxy-6-polyprenyl-1,4-benzoquinol methylase: AMBLS11_16575.
* Ethanol <=> Acetaldehyde. Ethanol + 2 Ferricytochrome c <=> 2 Ferrocytochrome c + Acetaldehyde + 2 H+ (R05198, EC 1.1.2.8). Catalysed by alcohol dehydrogenase (cytochrome c): AMBLS11_15210.
* 2-Octaprenyl-3-methyl-5-hydroxy-6-methoxy-1,4-benzoquinone <=> Ubiquinone-8. 2-Octaprenyl-3-methyl-5-hydroxy-6-methoxy-1,4-benzoquinone + S-Adenosyl-L-methionine <=> Ubiquinone-8 + S-Adenosyl-L-homocysteine (R05614, EC 2.1.1.64). Catalysed by 2-polyprenyl-6-hydroxyphenyl methylase / 3-demethylubiquinone-9 3-methyltransferase: AMBLS11_09900, AMBLS11_17235.
* UDP-glucose <=> D-Glucose 1-phosphate. UTP + D-Glucose 1-phosphate <=> Diphosphate + UDP-glucose (R00289, EC 2.7.7.9). Catalysed by UTP--glucose-1-phosphate uridylyltransferase: AMBLS11_04445.
* D-Fructose <=> D-Fructose 6-phosphate. ATP + D-Fructose <=> ADP + D-Fructose 6-phosphate (R00760, EC 2.7.1.4). Catalysed by fructokinase: AMBLS11_17200.
* Sucrose <=> D-Fructose. Sucrose + H2O <=> D-Fructose + D-Glucose (R00801, EC 3.2.1.20). Catalysed by alpha-glucosidase: AMBLS11_13320.
* (S)-3-Methyl-2-oxopentanoic acid + Enzyme N6-(lipoyl)lysine <=> [Dihydrolipoyllysine-residue (2-methylpropanoyl)transferase] S-(2-methylbutanoyl)dihydrolipoyllysine + CO2 (R04225, EC 1.2.4.4). Catalysed by 2-oxoisovalerate dehydrogenase E1 component subunit alpha: AMBLS11_09275; 2-oxoisovalerate dehydrogenase E1 component subunit beta: AMBLS11_09280.
* Enzyme N6-(dihydrolipoyl)lysine + NAD+ <=> Enzyme N6-(lipoyl)lysine + NADH + H+ (R07618, EC 1.8.1.4). Catalysed by dihydrolipoyl dehydrogenase: AMBLS11_13920.

[Other genes on the map]
* AMBLS11_00305: glpE protein [K02439; EC 2.8.1.1]
* AMBLS11_07880: fatty acid/phospholipid synthesis protein [K03621; EC 2.3.1.274]
* AMBLS11_17155: glycoside hydrolase family protein [K12251; EC 3.5.1.53]

[Modules complete in this genome]
* Valine/isoleucine biosynthesis, pyruvate => valine / 2-oxobutanoate => isoleucine (M00019)
* Cysteine biosynthesis, serine => cysteine (M00021)
* Shikimate pathway, phosphoenolpyruvate + erythrose-4P => chorismate (M00022)
* Tryptophan biosynthesis, chorismate => tryptophan (M00023)
* Riboflavin biosynthesis, plants and bacteria, GTP => riboflavin/FMN/FAD (M00125)
* Histidine biosynthesis, PRPP => histidine (M00026)
* Glyoxylate cycle (M00012)
* Ubiquinone biosynthesis, prokaryotes, chorismate (+ polyprenyl-PP) => ubiquinol (M00117)
* Threonine biosynthesis, aspartate => homoserine => threonine (M00018)
* Heme biosynthesis, plants and bacteria, glutamate => heme (M00121)
* Leucine biosynthesis, 2-oxoisovalerate => 2-oxoisocaproate (M00432)
* Siroheme biosynthesis, glutamyl-tRNA => siroheme (M00846)
* dTDP-L-Rha biosynthesis, Glc-1P => dTDP-L-Rha (M00793)
